Reactions with no subsystem in Lactobacillus crispatus (part 1 of 2)
Subsystem of Lactobacillus crispatus strain VMC8 (Tjmoutinho/Lactobacillus), a genome-scale metabolic model of Lactobacillus crispatus. It holds 250 reactions and 183 genes.

reaction | equation | compartment | EC | gene rule | PMID
N-Acyl-L-aspartate amidohydrolase | H2O + N-Acyl-L-aspartate ⇌ L-Aspartate + Carboxylic acid | cytosol | 3.5.1.15 | 47770__SBML_DOT!SBML_DOT__peg_._1019 | -
aminopeptidase | H2O + gly-asp-L ⇌ Glycine + L-Aspartate | cytosol | 3.4.13.18 | 47770__SBML_DOT!SBML_DOT__peg_._528 or 47770__SBML_DOT!SBML_DOT__peg_._2040 | -
Gly-Phe aminopeptidase | H2O + Gly-Phe ⇌ Glycine + L-Phenylalanine | cytosol | 3.4.11.2 | 47770__SBML_DOT!SBML_DOT__peg_._528 or 47770__SBML_DOT!SBML_DOT__peg_._2040 | -
aminopeptidase | H2O + L-alanylglycine ⇌ Glycine + L-Alanine | cytosol | 3.4.13.18 | 47770__SBML_DOT!SBML_DOT__peg_._528 or 47770__SBML_DOT!SBML_DOT__peg_._2040 | -
Gly-Try aminopeptidase | H2O + Gly-Tyr ⇌ Glycine + L-Tyrosine | cytosol | 3.4.11.2 | 47770__SBML_DOT!SBML_DOT__peg_._528 or 47770__SBML_DOT!SBML_DOT__peg_._2040 | -
aminopeptidase | H2O + Gly-Gln ⇌ Glycine + L-Glutamine | cytosol | 3.4.13.18 | 47770__SBML_DOT!SBML_DOT__peg_._528 or 47770__SBML_DOT!SBML_DOT__peg_._2040 | -
Gly-Cys aminopeptidase | H2O + Gly-Cys ⇌ Glycine + L-Cysteine | cytosol | 3.4.11.2 | 47770__SBML_DOT!SBML_DOT__peg_._528 or 47770__SBML_DOT!SBML_DOT__peg_._2040 | -
methionyl aminopeptidase | H2O + gly-glu-L ⇌ L-Glutamate + Glycine | cytosol | - | 47770__SBML_DOT!SBML_DOT__peg_._528 or 47770__SBML_DOT!SBML_DOT__peg_._2040 | -
10-Formyltetrahydrofolate:L-glutamate ligase (ADP-forming) | ATP + L-Glutamate + 10-Formyltetrahydrofolate → ADP + Phosphate + H+ + 10-Formyl-THF-L-glutamate | cytosol | 6.3.2.12, 6.3.2.17 | 47770__SBML_DOT!SBML_DOT__peg_._1371 and 47770__SBML_DOT!SBML_DOT__peg_._1371 | -
methionyl aminopeptidase | H2O + ala-L-glu-L ⇌ L-Glutamate + L-Alanine | cytosol | - | 47770__SBML_DOT!SBML_DOT__peg_._528 or 47770__SBML_DOT!SBML_DOT__peg_._2040 | -
4-Hydroxy-L-glutamate:2-oxoglutarate aminotransferase | 2-Oxoglutarate + 4-Hydroxy-L-glutamate ⇌ L-Glutamate + 4-Hydroxy-2-oxoglutarate | cytosol | 2.6.1.23 | 47770__SBML_DOT!SBML_DOT__peg_._1249 | -
ATP:L-glutamate 1-phosphotransferase | ATP + L-Glutamate + H+ ⇌ ADP + L-Glutamyl 1-phosphate | cytosol | 2.7.2.13 | 47770__SBML_DOT!SBML_DOT__peg_._1945 | -
GramPositiveBiomass auto biomass | 41.2914 ATP + 0.00793966 NAD + 0.00793966 NADP + 0.00793966 CoA + 0.00793966 FAD + 0.00793966 Pyridoxal phosphate + 0.00793966 S-Adenosyl-L-methionine + 0.261005 L-Glutamate + 0.00793966 Heme + 0.00793966 Mn2+ + 0.409331 Glycine + 0.00793966 Zn2+ + 0.267561 L-Alanine + 0.0424026 GTP + 0.323695 L-Lysine + 0.148326 L-Aspartate + 0.00793966 GSH + 0.00793966 Sulfate + 0.193398 L-Arginine + 0.0261242 CTP + 0.261005 L-Glutamine + 0.216753 L-Serine + 0.00793966 TPP + 0.00793966 Cu2+ + 0.113498 L-Methionine + 0.0282247 UTP + 0.00793966 Ca2+ + 0.0544956 L-Tryptophan + 0.176189 L-Phenylalanine + 41.257 H+ + 0.11104 L-Tyrosine + 0.056954 L-Cysteine + 0.00793966 Tetrahydrofolate + 0.00793966 Cl- + 0.34746 L-Leucine + 0.0169782 dATP + 0.00793966 Putrescine + 0.0819482 L-Histidine + 0.161028 L-Proline + 0.148326 L-Asparagine + 0.00793966 Co2+ + 0.307716 L-Valine + 0.186842 L-Threonine + 0.00793966 Calomide + 0.00793966 10-Formyltetrahydrofolate + 0.00793966 K+ + 0.00793966 Riboflavin + 0.00989882 dGTP + 0.00793966 Mg + 0.00793966 Spermidine + 0.270429 L-Isoleucine + 0.00793966 5-Methyltetrahydrofolate + 0.00989882 dCTP + 0.0169782 TTP + 0.00793966 Siroheme + 0.00180606 Bactoprenyl diphosphate + 0.00793966 Fe2+ + 0.00793966 fe3 + 0.00180606 tcam + 0.00793966 ACP + 0.00793966 2-Demethylmenaquinone 8 + 0.00793966 Menaquinone 8 + 0.00858713 phosphatidylethanolamine dioctadecanoyl + 0.00858713 Phosphatidylglycerol dioctadecanoyl + 0.00793966 Ubiquinone-8 + 0.00180606 Peptidoglycan polymer (n subunits) + 0.00180606 glycerol teichoic acid (n=45), linked, unsubstituted + 0.00180606 glycerol teichoic acid (n=45), linked, D-ala substituted + 0.00180606 glycerol teichoic acid (n=45), linked, glucose substituted + 0.00858713 Diisoheptadecanoylphosphatidylethanolamine + 0.00858713 Dianteisoheptadecanoylphosphatidylethanolamine + 0.00858713 Diisoheptadecanoylphosphatidylglycerol + 0.00858713 Dianteisoheptadecanoylphosphatidylglycerol + 0.00180606 Stearoyllipoteichoic acid (n=24), linked, unsubstituted + 0.00180606 Isoheptadecanoyllipoteichoic acid (n=24), linked, unsubstituted + 0.00180606 Anteisoheptadecanoyllipoteichoic acid (n=24), linked, unsubstituted + 0.00180606 Stearoyllipoteichoic acid (n=24), linked, glucose substituted + 0.00180606 Isoheptadecanoyllipoteichoic acid (n=24), linked, glucose substituted + 0.00180606 Anteisoheptadecanoyllipoteichoic acid (n=24), linked, glucose substituted + 0.00180606 Stearoyllipoteichoic acid (n=24), linked, N-acetyl-D-glucosamine + 0.00180606 Isoheptadecanoyllipoteichoic acid (n=24), linked, N-acetyl-D-glucosamine + 0.00180606 Anteisoheptadecanoyllipoteichoic acid (n=24), linked, N-acetyl-D-glucosamine + 0.00180606 Stearoyllipoteichoic acid (n=24), linked, D-alanine substituted + 0.00180606 Isoheptadecanoyllipoteichoic acid (n=24), linked, D-alanine substituted + 0.00180606 Anteisoheptadecanoyllipoteichoic acid (n=24), linked, D-alanine substituted + 0.00858713 Stearoylcardiolipin (B. subtilis) + 0.00858713 Isoheptadecanoylcardiolipin (B. subtilis) + 0.00858713 Anteisoheptadecanoylcardiolipin (B. subtilis) + Protein biosynthesis + DNA replication + RNA transcription → 45.354 H2O + 41.257 ADP + 41.2491 Phosphate + 0.1849 PPi + 0.00793966 Dimethylbenzimidazole + 0.00793966 Cobinamide + Biomass + 0.00793966 apo-ACP + 0.00722423 Peptidoglycan polymer (n-1 subunits) | cytosol | - | - | -
Peptidoglycan subunit synthesis | Undecaprenyl-diphospho-N-acetylmuramoyl--N-acetylglucosamine-L-ala-D-glu-meso-2-6-diaminopimeloyl-D-ala-D-ala + Peptidoglycan polymer (n-1 subunits) ⇌ Bactoprenyl diphosphate + Peptidoglycan polymer (n subunits) | cytosol | - | 47770__SBML_DOT!SBML_DOT__peg_._1690 or 47770__SBML_DOT!SBML_DOT__peg_._2413 or 47770__SBML_DOT!SBML_DOT__peg_._2470 | -
Teichoic acid (unsubstituted) export | Prenol-45n teichoic acid + Peptidoglycan polymer (n-1 subunits) → H+ + Undecaprenylphosphate + glycerol teichoic acid (n=45), linked, unsubstituted | cytosol | 3.6.3.40 | - | -
Teichoic acid (D-alanine substituted) export | Prenol-45n teichoic acid-alanine substituted + Peptidoglycan polymer (n-1 subunits) → H+ + Undecaprenylphosphate + glycerol teichoic acid (n=45), linked, D-ala substituted | cytosol | 3.6.3.40 | - | -
Teichoic acid (glucose substituted) export | Prenol-45n teichoic acid-glucose substituted + Peptidoglycan polymer (n-1 subunits) → H+ + Undecaprenylphosphate + glycerol teichoic acid (n=45), linked, glucose substituted | cytosol | 3.6.3.40 | - | -
methionyl aminopeptidase | H2O + ala-L-Thr-L ⇌ L-Alanine + L-Threonine | cytosol | - | 47770__SBML_DOT!SBML_DOT__peg_._528 or 47770__SBML_DOT!SBML_DOT__peg_._2040 | -
aminopeptidase | H2O + Ala-Gln ⇌ L-Alanine + L-Glutamine | cytosol | 3.4.13.18 | 47770__SBML_DOT!SBML_DOT__peg_._528 or 47770__SBML_DOT!SBML_DOT__peg_._2040 | -
aminopeptidase | H2O + ala-L-asp-L ⇌ L-Alanine + L-Aspartate | cytosol | 3.4.13.18 | 47770__SBML_DOT!SBML_DOT__peg_._528 or 47770__SBML_DOT!SBML_DOT__peg_._2040 | -
aminopeptidase | H2O + Ala-His ⇌ L-Alanine + L-Histidine | cytosol | 3.4.13.18 | 47770__SBML_DOT!SBML_DOT__peg_._528 or 47770__SBML_DOT!SBML_DOT__peg_._2040 | -
methionyl aminopeptidase | H2O + H+ + met-L-ala-L ⇌ L-Alanine + L-Methionine | cytosol | - | 47770__SBML_DOT!SBML_DOT__peg_._528 or 47770__SBML_DOT!SBML_DOT__peg_._2040 | -
aminopeptidase | H2O + Gly-Met ⇌ Glycine + L-Methionine | cytosol | 3.4.13.18 | 47770__SBML_DOT!SBML_DOT__peg_._528 or 47770__SBML_DOT!SBML_DOT__peg_._2040 | -
Gly-Leu aminopeptidase | H2O + Gly-Leu ⇌ Glycine + L-Leucine | cytosol | 3.4.11.2 | 47770__SBML_DOT!SBML_DOT__peg_._528 or 47770__SBML_DOT!SBML_DOT__peg_._2040 | -
Glycodeoxycholate amidohydrolase | H2O + Glycodeoxycholate ⇌ Glycine + Deoxycholate | cytosol | 3.5.1.24 | 47770__SBML_DOT!SBML_DOT__peg_._413 or 47770__SBML_DOT!SBML_DOT__peg_._503 | -
methionyl aminopeptidase | H2O + gly-asn-L ⇌ Glycine + L-Asparagine | cytosol | - | 47770__SBML_DOT!SBML_DOT__peg_._528 or 47770__SBML_DOT!SBML_DOT__peg_._2040 | -
Taurodeoxycholate amidohydrolase | H2O + Taurodeoxycholate ⇌ Taurine + Deoxycholate | cytosol | 3.5.1.24 | 47770__SBML_DOT!SBML_DOT__peg_._413 or 47770__SBML_DOT!SBML_DOT__peg_._503 | -
thiazole phosphate synthesis | ATP + L-Tyrosine + L-Cysteine + 1-deoxy-D-xylulose5-phosphate → H2O + CO2 + PPi + AMP + L-Alanine + 2 H+ + 4-Methyl-5--2-phosphoethyl-thiazole + 4-Hydroxy-benzylalcohol | cytosol | - | 47770__SBML_DOT!SBML_DOT__peg_._1344 | -
O-Acylcarnitine acylhydrolase | H2O + O-Acylcarnitine ⇌ Carboxylic acid + H+ + Carnitine | cytosol | 3.1.1.28 | 47770__SBML_DOT!SBML_DOT__peg_._1479 | -
rxn07056 | H2O + Amide ⇌ NH3 + Carboxylic acid | cytosol | 3.5.1.1, 3.5.1.12, 3.5.1.19 | 47770__SBML_DOT!SBML_DOT__peg_._793 | -
isohexadecanoyl-lipoteichoic acid synthesis (n=24), linked, unsubstituted | 24 CDPglycerol + Diglucosyl-1,2 diisohexadecanoylglycerol ⇌ 24 CMP + 24 H+ + Isohexadecanoyllipoteichoic acid (n=24), linked, unsubstituted | cytosol | 2.7.8.12 | 47770__SBML_DOT!SBML_DOT__peg_._417 | -
isohexadecanoyl-lipoteichoic acid synthesis (n=24), unlinked, D-alanine substituted | 24 ATP + 24 D-Alanine + Isohexadecanoyllipoteichoic acid (n=24), linked, unsubstituted → 24 PPi + 24 AMP + 48 H+ + Isohexadecanoyllipoteichoic acid (n=24), linked, D-alanine substituted | cytosol | - | 47770__SBML_DOT!SBML_DOT__peg_._1092 or 47770__SBML_DOT!SBML_DOT__peg_._2394 | -
isohexadecanoyl-lipoteichoic acid synthesis (n=24), linked, glucose substituted | 24 UDP-glucose + Isohexadecanoyllipoteichoic acid (n=24), linked, unsubstituted ⇌ 24 UDP + Isohexadecanoyllipoteichoic acid (n=24), linked, glucose substituted | cytosol | 2.4.1.52 | 47770__SBML_DOT!SBML_DOT__peg_._2115 | -
DNA replication | → DNA replication | cytosol | - | (47770__SBML_DOT!SBML_DOT__peg_._2285 or 47770__SBML_DOT!SBML_DOT__peg_._779) and (47770__SBML_DOT!SBML_DOT__peg_._23 or 47770__SBML_DOT!SBML_DOT__peg_._322 or 47770__SBML_DOT!SBML_DOT__peg_._494) and 47770__SBML_DOT!SBML_DOT__peg_._1676 and 47770__SBML_DOT!SBML_DOT__peg_._1677 and 47770__SBML_DOT!SBML_DOT__peg_._1807 and 47770__SBML_DOT!SBML_DOT__peg_._2027 and 47770__SBML_DOT!SBML_DOT__peg_._2089 and 47770__SBML_DOT!SBML_DOT__peg_._230 and 47770__SBML_DOT!SBML_DOT__peg_._232 and 47770__SBML_DOT!SBML_DOT__peg_._233 and 47770__SBML_DOT!SBML_DOT__peg_._236 and 47770__SBML_DOT!SBML_DOT__peg_._237 and 47770__SBML_DOT!SBML_DOT__peg_._31 and 47770__SBML_DOT!SBML_DOT__peg_._412 and 47770__SBML_DOT!SBML_DOT__peg_._436 and 47770__SBML_DOT!SBML_DOT__peg_._444 and 47770__SBML_DOT!SBML_DOT__peg_._685 and 47770__SBML_DOT!SBML_DOT__peg_._686 and 47770__SBML_DOT!SBML_DOT__peg_._729 | -
ATP:D-ribose-5-phosphate 1-phosphotransferase | ATP + H+ + ribose-5-phosphate ⇌ ADP + Ribose 1,5-bisphosphate | cytosol | 2.7.1.18 | 47770__SBML_DOT!SBML_DOT__peg_._462 | -
isohexadecanoyl-phosphatidate cytidylyltransferase | CTP + 1,2-diisohexadecanoyl-sn-glycerol 3-phosphate ⇌ PPi + H+ + CDP-1,2-diisohexadecanoylglycerol | cytosol | 2.7.7.41 | 47770__SBML_DOT!SBML_DOT__peg_._1838 | -
isohexadecanoyl-CDPdiacylglycerol:sn-glycerol-3-phosphate 3-phosphatidyltransferase | Glycerol-3-phosphate + CDP-1,2-diisohexadecanoylglycerol ⇌ CMP + Diisohexadecanoylphosphatidylglycerophosphate | cytosol | 2.7.8.5 | 47770__SBML_DOT!SBML_DOT__peg_._1489 | -
rxn03463 | CMP-N-acetylneuraminate + GT1a ⇌ CMP + H+ + GQ1 | cytosol | 2.4.99.8 | 47770__SBML_DOT!SBML_DOT__peg_._2033 | -
Acylneuraminyl hydrolase | Neu5Ac + GT1b ⇌ H2O + GQ1 | cytosol | 3.2.1.18 | 47770__SBML_DOT!SBML_DOT__peg_._723 | -
Lactose galactohydrolase | H2O + LACT ⇌ D-Glucose + Galactose | cytosol | 3.2.1.108, 3.2.1.23 | (47770__SBML_DOT!SBML_DOT__peg_._340 or 47770__SBML_DOT!SBML_DOT__peg_._341) or 47770__SBML_DOT!SBML_DOT__peg_._345 or 47770__SBML_DOT!SBML_DOT__peg_._339 or 47770__SBML_DOT!SBML_DOT__peg_._345 | -
Maltodextrin glucosidase (maltopentaose) | H2O + Maltopentaose ⇌ D-Glucose + Maltotetraose | cytosol | - | 47770__SBML_DOT!SBML_DOT__peg_._87 | -
Maltodextrin glucosidase (maltohexaose) | H2O + Maltohexaose ⇌ D-Glucose + Maltopentaose | cytosol | - | 47770__SBML_DOT!SBML_DOT__peg_._87 | -
Maltodextrin glucosidase (maltotetraose) | H2O + Maltotetraose ⇌ D-Glucose + Amylotriose | cytosol | - | 47770__SBML_DOT!SBML_DOT__peg_._87 | -
D-glucose aldose-ketose-isomerase | D-Glucose ⇌ D-Fructose | cytosol | 5.3.1.5 | 47770__SBML_DOT!SBML_DOT__peg_._1242 | -
ATP:D-fructose 6-phosphotransferase | ATP + D-Fructose ⇌ ADP + H+ + D-fructose-6-phosphate | cytosol | 2.7.1.1, 2.7.1.4 | 47770__SBML_DOT!SBML_DOT__peg_._221 | -
ITP:D-fructose-6-phosphate 1-phosphotransferase | ITP + D-fructose-6-phosphate ⇌ H+ + IDP + D-fructose-1,6-bisphosphate | cytosol | 2.7.1.11 | 47770__SBML_DOT!SBML_DOT__peg_._1629 or 47770__SBML_DOT!SBML_DOT__peg_._1630 | -
UTP:D-fructose-6-phosphate 1-phosphotransferase | UTP + D-fructose-6-phosphate ⇌ UDP + H+ + D-fructose-1,6-bisphosphate | cytosol | 2.7.1.11 | 47770__SBML_DOT!SBML_DOT__peg_._1629 or 47770__SBML_DOT!SBML_DOT__peg_._1630 | -
ADP:D-fructose-6-phosphate 1-phosphotransferase | ADP + D-fructose-6-phosphate ⇌ AMP + 2 H+ + D-fructose-1,6-bisphosphate | cytosol | 2.7.1.146 | 47770__SBML_DOT!SBML_DOT__peg_._1537 | -
CTP:D-fructose-6-phosphate 1-phosphotransferase | CTP + D-fructose-6-phosphate ⇌ H+ + CDP + D-fructose-1,6-bisphosphate | cytosol | 2.7.1.11 | 47770__SBML_DOT!SBML_DOT__peg_._1629 or 47770__SBML_DOT!SBML_DOT__peg_._1630 | -
D-Mannitol-1-phosphate:NAD+ 5-oxidoreductase | NAD + D-mannitol-1-phosphate ⇌ NADH + H+ + D-fructose-6-phosphate | cytosol | 1.1.1.17 | 47770__SBML_DOT!SBML_DOT__peg_._477 or 47770__SBML_DOT!SBML_DOT__peg_._477 | -
D-mannose-6-phosphate aldose-ketose-isomerase | D-mannose-6-phosphate ⇌ D-fructose-6-phosphate | cytosol | 5.3.1.8 | 47770__SBML_DOT!SBML_DOT__peg_._1248 | -
D-glucose-6-phosphate aldose-ketose-isomerase | D-glucose-6-phosphate ⇌ D-fructose-6-phosphate | cytosol | 5.3.1.9 | 47770__SBML_DOT!SBML_DOT__peg_._1242 | -
Maltodextrin glucosidase (maltoheptaose) | H2O + Maltoheptaose ⇌ D-Glucose + Maltohexaose | cytosol | - | 47770__SBML_DOT!SBML_DOT__peg_._87 | -
beta-glucosidase (methyl-alpha-D-glucoside) | H2O + alpha-Methyl-D-glucoside ⇌ D-Glucose + Methanol | cytosol | 3.2.1.21 | 47770__SBML_DOT!SBML_DOT__peg_._723 | -
beta-glucosidase | H2O + beta-Methylglucoside ⇌ D-Glucose + Methanol | cytosol | 3.2.1.21 | 47770__SBML_DOT!SBML_DOT__peg_._723 | -
Gal-beta1->3GalNAc-beta1->4Gal-beta1->4Glc-beta1->1'Cer galactohydrolase | H2O + GA1 ⇌ Galactose + GA2 | cytosol | 3.2.1.23 | 47770__SBML_DOT!SBML_DOT__peg_._345 | -
rxn06752 | H2O + GM2 ⇌ Neu5Ac + GA2 | cytosol | 3.2.1.18 | 47770__SBML_DOT!SBML_DOT__peg_._723 | -
rxn06394 | Neu5Ac + LacCer ⇌ H2O + GM3 | cytosol | 3.2.1.18 | 47770__SBML_DOT!SBML_DOT__peg_._723 | -
rxn03467 | H2O + GT1b ⇌ Neu5Ac + GD1b | cytosol | 3.2.1.18 | 47770__SBML_DOT!SBML_DOT__peg_._723 | -
rxn06760 | Neu5Ac + GM1 ⇌ H2O + GD1a | cytosol | 3.2.1.18 | 47770__SBML_DOT!SBML_DOT__peg_._723 | -
rxn03185 | CMP-N-acetylneuraminate + GD1a ⇌ CMP + H+ + GT1b | cytosol | 2.4.99.8 | 47770__SBML_DOT!SBML_DOT__peg_._2033 | -
rxn06759 | CMP-N-acetylneuraminate + GM1 ⇌ CMP + H+ + GD1b | cytosol | 2.4.99.8 | 47770__SBML_DOT!SBML_DOT__peg_._2033 | -
ATP:nucleoside-phosphate phosphotransferase | ATP + Nucleoside phosphate ⇌ ADP + NDP | cytosol | 2.7.4.4 | 47770__SBML_DOT!SBML_DOT__peg_._2029 | -
CDP-diacylglycerol synthetase (n-C14:1) | CTP + 1,2-ditetradec-7-enoyl-sn-glycerol 3-phosphate ⇌ PPi + H+ + CDP-1,2-ditetradec-7-enoylglycerol | cytosol | 2.7.7.41 | 47770__SBML_DOT!SBML_DOT__peg_._1838 | -
Phosphatidylglycerol synthase (n-C14:1) | Glycerol-3-phosphate + CDP-1,2-ditetradec-7-enoylglycerol ⇌ CMP + Phosphatidylglycerophosphate ditetradec-7-enoyl | cytosol | 2.7.8.5 | 47770__SBML_DOT!SBML_DOT__peg_._1489 | -
Glycerophosphodiester phosphodiesterase (Glycerophosphoglycerol) | H2O + Glycerophosphoglycerol ⇌ H+ + Glycerol-3-phosphate + Glycerol | cytosol | 3.1.4.46 | 47770__SBML_DOT!SBML_DOT__peg_._2132 or 47770__SBML_DOT!SBML_DOT__peg_._247 or 47770__SBML_DOT!SBML_DOT__peg_._576 | -
isopentadecanoyl-CDPdiacylglycerol:sn-glycerol-3-phosphate 3-phosphatidyltransferase | Glycerol-3-phosphate + CDP-1,2-diisopentadecanoylglycerol ⇌ CMP + Diisopentadecanoylphosphatidylglycerophosphate | cytosol | 2.7.8.5 | 47770__SBML_DOT!SBML_DOT__peg_._1489 | -
anteisopentadecanoyl-CDPdiacylglycerol:sn-glycerol-3-phosphate 3-phosphatidyltransferase | Glycerol-3-phosphate + CDP-1,2-dianteisopentadecanoylglycerol ⇌ CMP + Dianteisopentadecanoylphosphatidylglycerophosphate | cytosol | 2.7.8.5 | 47770__SBML_DOT!SBML_DOT__peg_._1489 | -
Phosphatidylglycerol synthase (n-C16:0) | Glycerol-3-phosphate + CDP-1,2-dihexadecanoylglycerol ⇌ CMP + Phosphatidylglycerophosphate dihexadecanoyl | cytosol | 2.7.8.5 | 47770__SBML_DOT!SBML_DOT__peg_._1489 | -
Phosphatidylglycerol synthase (n-C18:1) | Glycerol-3-phosphate + CDP-1,2-dioctadec-11-enoylglycerol ⇌ CMP + Phosphatidylglycerophosphate dioctadec-11-enoyl | cytosol | 2.7.8.5 | 47770__SBML_DOT!SBML_DOT__peg_._1489 | -
Phosphatidylglycerol synthase (n-C18:0) | Glycerol-3-phosphate + CDP-1,2-dioctadecanoylglycerol ⇌ CMP + Phosphatidylglycerophosphate dioctadecanoyl | cytosol | 2.7.8.5 | 47770__SBML_DOT!SBML_DOT__peg_._1489 | -
anteisoheptadecanoyl-CDPdiacylglycerol:sn-glycerol-3-phosphate 3-phosphatidyltransferase | Glycerol-3-phosphate + CDP-1,2-dianteisoheptadecanoylglycerol ⇌ CMP + Dianteisoheptadecanoylphosphatidylglycerophosphate | cytosol | 2.7.8.5 | 47770__SBML_DOT!SBML_DOT__peg_._1489 | -
anteisoheptadecanoyl-Phosphatidylglycerophosphate phosphohydrolase | H2O + Dianteisoheptadecanoylphosphatidylglycerophosphate → Phosphate + H+ + Dianteisoheptadecanoylphosphatidylglycerol | cytosol | 3.1.3.27 | - | -
anteisoheptadecanoyl-cardiolipin synthase | 2 Dianteisoheptadecanoylphosphatidylglycerol → Glycerol + Anteisoheptadecanoylcardiolipin (B. subtilis) | cytosol | - | - | -
Phosphatidylglycerol synthase (n-C14:0) | Glycerol-3-phosphate + CDP-1,2-ditetradecanoylglycerol ⇌ CMP + Phosphatidylglycerophosphate ditetradecanoyl | cytosol | 2.7.8.5 | 47770__SBML_DOT!SBML_DOT__peg_._1489 | -
isoheptadecanoyl-CDPdiacylglycerol:sn-glycerol-3-phosphate 3-phosphatidyltransferase | Glycerol-3-phosphate + CDP-1,2-diisoheptadecanoylglycerol ⇌ CMP + Diisoheptadecanoylphosphatidylglycerophosphate | cytosol | 2.7.8.5 | 47770__SBML_DOT!SBML_DOT__peg_._1489 | -
isoheptadecanoyl-Phosphatidylglycerophosphate phosphohydrolase | H2O + Diisoheptadecanoylphosphatidylglycerophosphate → Phosphate + H+ + Diisoheptadecanoylphosphatidylglycerol | cytosol | 3.1.3.27 | - | -
isoheptadecanoyl-cardiolipin synthase | 2 Diisoheptadecanoylphosphatidylglycerol → Glycerol + Isoheptadecanoylcardiolipin (B. subtilis) | cytosol | - | - | -
isotetradecanoyl-CDPdiacylglycerol:sn-glycerol-3-phosphate 3-phosphatidyltransferase | Glycerol-3-phosphate + CDP-1,2-diisotetradecanoylglycerol ⇌ CMP + Diisotetradecanoylphosphatidylglycerophosphate | cytosol | 2.7.8.5 | 47770__SBML_DOT!SBML_DOT__peg_._1489 | -
Phosphatidylglycerol synthase (n-C12:0) | Glycerol-3-phosphate + CDP-1,2-didodecanoylglycerol ⇌ CMP + Phosphatidylglycerophosphate didodecanoyl | cytosol | 2.7.8.5 | 47770__SBML_DOT!SBML_DOT__peg_._1489 | -
Phosphatidylglycerol synthase (n-C16:1) | Glycerol-3-phosphate + CDP-1,2-dihexadec-9-enoylglycerol ⇌ CMP + Phosphatidylglycerophosphate dihexadec-9-enoyl | cytosol | 2.7.8.5 | 47770__SBML_DOT!SBML_DOT__peg_._1489 | -
anteisoheptadecanoyl-glycerol-3-phosphate O-acyltransferase | Glycerol-3-phosphate + fa12coa → CoA + 1-anteisoheptadecanoyl-sn-glycerol 3-phosphate | cytosol | 2.3.1.15 | - | -
anteisoheptadecanoyl-1-acylglycerol-3-phosphate O-acyltransferase | fa12coa + 1-anteisoheptadecanoyl-sn-glycerol 3-phosphate → CoA + H+ + 1,2-dianteisoheptadecanoyl-sn-glycerol 3-phosphate | cytosol | 2.3.1.51 | - | -
anteisoheptadecanoyl-phosphatidate cytidylyltransferase | CTP + 1,2-dianteisoheptadecanoyl-sn-glycerol 3-phosphate ⇌ PPi + H+ + CDP-1,2-dianteisoheptadecanoylglycerol | cytosol | 2.7.7.41 | 47770__SBML_DOT!SBML_DOT__peg_._1838 | -
anteisoheptadecanoyl-CDPdiacylglycerol-serine O-phosphatidyltransferase | L-Serine + CDP-1,2-dianteisoheptadecanoylglycerol → CMP + 2 H+ + Dianteisoheptadecanoylphosphatidylserine | cytosol | 2.7.8.8 | - | -
anteisoheptadecanoyl-phosphatidylserine decarboxylase | 2 H+ + Dianteisoheptadecanoylphosphatidylserine → CO2 + Dianteisoheptadecanoylphosphatidylethanolamine | cytosol | 4.1.1.65 | - | -
anteisoheptadecanoyl-Diacylglycerol kinase | ADP + 1,2-dianteisoheptadecanoyl-sn-glycerol 3-phosphate → ATP + 1,2-Dianteisoheptadecanoyl-sn-glycerol | cytosol | 2.7.1.107 | - | -
anteisoheptadecanoyl-UDP-glucosyltransferase (monoglucosyl) | UDP-glucose + 1,2-Dianteisoheptadecanoyl-sn-glycerol → UDP + Monoglucosyl-1,2 dianteisoheptadecanoylglycerol | cytosol | - | - | -
anteisoheptadecanoyl-UDP-glucosyltransferase (diglucosyl) | UDP-glucose + Monoglucosyl-1,2 dianteisoheptadecanoylglycerol → UDP + Diglucosyl-1,2 dianteisoheptadecanoylglycerol | cytosol | - | - | -
anteisoheptadecanoyl-lipoteichoic acid synthesis (n=24), linked, unsubstituted | 24 CDPglycerol + Diglucosyl-1,2 dianteisoheptadecanoylglycerol ⇌ 24 CMP + 24 H+ + Anteisoheptadecanoyllipoteichoic acid (n=24), linked, unsubstituted | cytosol | 2.7.8.12 | 47770__SBML_DOT!SBML_DOT__peg_._417 | -
anteisoheptadecanoyl-lipoteichoic acid synthesis (n=24), linked, glucose substituted | 24 UDP-glucose + Anteisoheptadecanoyllipoteichoic acid (n=24), linked, unsubstituted ⇌ 24 UDP + Anteisoheptadecanoyllipoteichoic acid (n=24), linked, glucose substituted | cytosol | 2.4.1.52 | 47770__SBML_DOT!SBML_DOT__peg_._2115 | -
anteisoheptadecanoyl-lipoteichoic acid synthesis (n=24), unlinked, D-alanine substituted | 24 ATP + 24 D-Alanine + Anteisoheptadecanoyllipoteichoic acid (n=24), linked, unsubstituted → 24 PPi + 24 AMP + 48 H+ + Anteisoheptadecanoyllipoteichoic acid (n=24), linked, D-alanine substituted | cytosol | - | 47770__SBML_DOT!SBML_DOT__peg_._1092 or 47770__SBML_DOT!SBML_DOT__peg_._2394 | -
anteisoheptadecanoyl-lipoteichoic acid synthesis (n=24), linked, N-acetylglucosamine substituted | 24 UDP-N-acetylglucosamine + Anteisoheptadecanoyllipoteichoic acid (n=24), linked, unsubstituted → 24 UDP + Anteisoheptadecanoyllipoteichoic acid (n=24), linked, N-acetyl-D-glucosamine | cytosol | 2.7.8.- | - | -
Lysophospholipase L2 (2-acylglycerophosphotidate, n-C18:0) | 2 H+ + Glycerol-3-phosphate + ocdca → H2O + 2-octadecanoyl-sn-glycerol 3-phosphate | cytosol | 3.1.1.5 | - | -
Phospholipase A1 (phosphatidate, n-C18:0) (periplasm) | H+ + ocdca + 2-octadecanoyl-sn-glycerol 3-phosphate → H2O + 1,2-dioctadecanoyl-sn-glycerol 3-phosphate | cytosol | 3.1.1.32 | - | -
CDP-diacylglycerol synthetase (n-C18:0) | CTP + 1,2-dioctadecanoyl-sn-glycerol 3-phosphate ⇌ PPi + H+ + CDP-1,2-dioctadecanoylglycerol | cytosol | 2.7.7.41 | 47770__SBML_DOT!SBML_DOT__peg_._1838 | -
diacylglycerol kinase (n-C18:0) | ADP + 1,2-dioctadecanoyl-sn-glycerol 3-phosphate → ATP + 1,2-Diacyl-sn-glycerol dioctadecanoyl | cytosol | 2.7.1.107 | - | -
stearoyl-UDP-glucosyltransferase (monoglucosyl) | UDP-glucose + 1,2-Diacyl-sn-glycerol dioctadecanoyl → UDP + Monoglucosyl-1,2 distearoylglycerol | cytosol | - | - | -
stearoyl-UDP-glucosyltransferase (diglucosyl) | UDP-glucose + Monoglucosyl-1,2 distearoylglycerol → UDP + Diglucosyl-1,2 distearoylglycerol | cytosol | - | - | -
stearoyl-lipoteichoic acid synthesis (n=24), linked, unsubstituted | 24 CDPglycerol + Diglucosyl-1,2 distearoylglycerol ⇌ 24 CMP + 24 H+ + Stearoyllipoteichoic acid (n=24), linked, unsubstituted | cytosol | 2.7.8.12 | 47770__SBML_DOT!SBML_DOT__peg_._417 | -
stearoyl-lipoteichoic acid synthesis (n=24), linked, glucose substituted | 24 UDP-glucose + Stearoyllipoteichoic acid (n=24), linked, unsubstituted ⇌ 24 UDP + Stearoyllipoteichoic acid (n=24), linked, glucose substituted | cytosol | 2.4.1.52 | 47770__SBML_DOT!SBML_DOT__peg_._2115 | -
stearoyl-lipoteichoic acid synthesis (n=24), unlinked, D-alanine substituted | 24 ATP + 24 D-Alanine + Stearoyllipoteichoic acid (n=24), linked, unsubstituted → 24 PPi + 24 AMP + 48 H+ + Stearoyllipoteichoic acid (n=24), linked, D-alanine substituted | cytosol | - | 47770__SBML_DOT!SBML_DOT__peg_._1092 or 47770__SBML_DOT!SBML_DOT__peg_._2394 | -
stearoyl-lipoteichoic acid synthesis (n=24), linked, N-acetylglucosamine substituted | 24 UDP-N-acetylglucosamine + Stearoyllipoteichoic acid (n=24), linked, unsubstituted → 24 UDP + Stearoyllipoteichoic acid (n=24), linked, N-acetyl-D-glucosamine | cytosol | 2.7.8.- | - | -
isoheptadecanoyl-glycerol-3-phosphate O-acyltransferase | Glycerol-3-phosphate + fa11coa → CoA + 1-isoheptadecanoyl-sn-glycerol 3-phosphate | cytosol | 2.3.1.15 | - | -
isoheptadecanoyl-1-acylglycerol-3-phosphate O-acyltransferase | fa11coa + 1-isoheptadecanoyl-sn-glycerol 3-phosphate → CoA + H+ + 1,2-diisoheptadecanoyl-sn-glycerol 3-phosphate | cytosol | 2.3.1.51 | - | -
isoheptadecanoyl-phosphatidate cytidylyltransferase | CTP + 1,2-diisoheptadecanoyl-sn-glycerol 3-phosphate ⇌ PPi + H+ + CDP-1,2-diisoheptadecanoylglycerol | cytosol | 2.7.7.41 | 47770__SBML_DOT!SBML_DOT__peg_._1838 | -
isoheptadecanoyl-CDPdiacylglycerol-serine O-phosphatidyltransferase | L-Serine + CDP-1,2-diisoheptadecanoylglycerol → CMP + 2 H+ + Diisoheptadecanoylphosphatidylserine | cytosol | 2.7.8.8 | - | -
isoheptadecanoyl-phosphatidylserine decarboxylase | 2 H+ + Diisoheptadecanoylphosphatidylserine → CO2 + Diisoheptadecanoylphosphatidylethanolamine | cytosol | 4.1.1.65 | - | -
isoheptadecanoyl-Diacylglycerol kinase | ADP + 1,2-diisoheptadecanoyl-sn-glycerol 3-phosphate → ATP + 1,2-Diisoheptadecanoyl-sn-glycerol | cytosol | 2.7.1.107 | - | -
isoheptadecanoyl-UDP-glucosyltransferase (monoglucosyl) | UDP-glucose + 1,2-Diisoheptadecanoyl-sn-glycerol → UDP + Monoglucosyl-1,2 diisoheptadecanoylglycerol | cytosol | - | - | -
isoheptadecanoyl-UDP-glucosyltransferase (diglucosyl) | UDP-glucose + Monoglucosyl-1,2 diisoheptadecanoylglycerol → UDP + Diglucosyl-1,2 diisoheptadecanoylglycerol | cytosol | - | - | -
isoheptadecanoyl-lipoteichoic acid synthesis (n=24), linked, unsubstituted | 24 CDPglycerol + Diglucosyl-1,2 diisoheptadecanoylglycerol ⇌ 24 CMP + 24 H+ + Isoheptadecanoyllipoteichoic acid (n=24), linked, unsubstituted | cytosol | 2.7.8.12 | 47770__SBML_DOT!SBML_DOT__peg_._417 | -
isoheptadecanoyl-lipoteichoic acid synthesis (n=24), linked, glucose substituted | 24 UDP-glucose + Isoheptadecanoyllipoteichoic acid (n=24), linked, unsubstituted ⇌ 24 UDP + Isoheptadecanoyllipoteichoic acid (n=24), linked, glucose substituted | cytosol | 2.4.1.52 | 47770__SBML_DOT!SBML_DOT__peg_._2115 | -
isoheptadecanoyl-lipoteichoic acid synthesis (n=24), unlinked, D-alanine substituted | 24 ATP + 24 D-Alanine + Isoheptadecanoyllipoteichoic acid (n=24), linked, unsubstituted → 24 PPi + 24 AMP + 48 H+ + Isoheptadecanoyllipoteichoic acid (n=24), linked, D-alanine substituted | cytosol | - | 47770__SBML_DOT!SBML_DOT__peg_._1092 or 47770__SBML_DOT!SBML_DOT__peg_._2394 | -
isoheptadecanoyl-lipoteichoic acid synthesis (n=24), linked, N-acetylglucosamine substituted | 24 UDP-N-acetylglucosamine + Isoheptadecanoyllipoteichoic acid (n=24), linked, unsubstituted → 24 UDP + Isoheptadecanoyllipoteichoic acid (n=24), linked, N-acetyl-D-glucosamine | cytosol | 2.7.8.- | - | -
NADH dehydrogenase (menaquinone-8 & 0 protons) | NADH + H+ + Menaquinone 8 → NAD + Menaquinol 8 | cytosol | 1.6.5.3 | 47770__SBML_DOT!SBML_DOT__peg_._854 | -
quinone reductase | NADH + H+ + 2-Demethylmenaquinone 8 → NAD + 2-Demethylmenaquinol 8 | cytosol | 1.6.5.2, 1.6.5.3 | 47770__SBML_DOT!SBML_DOT__peg_._854 | -
rxn02687 | NAD + (R)-Mandelate ⇌ NADH + H+ + Benzoylformate | cytosol | 1.1.1.379, 1.2.1.- | 47770__SBML_DOT!SBML_DOT__peg_._2108 | -
2-Aryl-2-methylmalonate carboxy-lyase | H+ + 2-Aryl-2-methylmalonate ⇌ CO2 + 2-Arylpropionate | cytosol | 4.1.1.76 | 47770__SBML_DOT!SBML_DOT__peg_._1717 | -
ATP:sedoheptulose 1-phosphotransferase | ATP + Volemulose ⇌ ADP + Sedoheptulose 1-phosphate | cytosol | 2.7.1.3 | 47770__SBML_DOT!SBML_DOT__peg_._2564 or 47770__SBML_DOT!SBML_DOT__peg_._297 | -
reduced-riboflavin:NAD+ oxidoreductase | NADH + 2 H+ + Riboflavin ⇌ NAD + Reduced riboflavin | cytosol | 1.5.1.30, 1.5.1.41 | 47770__SBML_DOT!SBML_DOT__peg_._2036 | -
NAD kinase (dTTP) | NAD + TTP ⇌ NADP + H+ + dTDP | cytosol | 2.7.1.23 | 47770__SBML_DOT!SBML_DOT__peg_._381 | -
methionyl aminopeptidase | H2O + gly-pro-L → Glycine + L-Proline | cytosol | - | 47770__SBML_DOT!SBML_DOT__peg_._528 or 47770__SBML_DOT!SBML_DOT__peg_._2040 | -
isotetradecanoyl-phosphatidate cytidylyltransferase | CTP + 1,2-diisotetradecanoyl-sn-glycerol 3-phosphate ⇌ PPi + H+ + CDP-1,2-diisotetradecanoylglycerol | cytosol | 2.7.7.41 | 47770__SBML_DOT!SBML_DOT__peg_._1838 | -